metaCycRxns (SysBioChalmers/RAVEN): bryostatin biosynthesis
Organism: an organism or community that the file does not name
19 reactions.

- a (6E,11E,13S,15R,16R)-3-methylacetyl-5,13,15,16-tetrahydroxy-11-(2-methoxy-2-oxoethylidene)-8,8-dimethyl-9-oxoheptadec-2,6-dienoyl-[BryB polyketide synthase] => a (3E,6E,11E,13S,15R,16R)-5,13,15,16-tetrahydroxy-3,11-di(2-methoxy-2-oxoethylidene)-8,8-dimethyl-9-oxoheptadec-2,6-dienoyl-[BryB polyketide synthase]. RXN-20472, no gene assigned.
- a holo [BryC polyketide synthase] + a (3E,6E,11E,13S,15R,16R)-5,13,15,16-tetrahydroxy-3,11-di(2-methoxy-2-oxoethylidene)-8,8-dimethyl-9-oxoheptadec-2,6-dienoyl-[BryB polyketide synthase] + a malonyl-[BryP acyl-carrier protein] + NADPH + 2 H+ => a holo [BryB polyketide synthase] + a holo [BryP acyl-carrier protein] + CO2 + NADP + a (2E,5Z,7S,8E,13E,15S,17R,18R)-7,15,17,18-tetrahydroxy-5,13-bis(2-methoxy-2-oxoethylidene)-10,10-dimethyl-11-oxononadeca-2,8-dienoyl-[BryC PKS] + H2O. RXN-20473, no gene assigned.
- a (3E,5S,7R,8R)-5,7,8-trihydroxy-3-(2-methoxy-2-oxoethylidene)nonanoyl-[BryA polyketide synthase] + a holo [BryB polyketide synthase] + 4 a malonyl-[BryP acyl-carrier protein] + 2 NADPH + 4 H+ + 2 S-Adenosyl-L-methionine => 2 S-Adenosyl-homocysteine + a holo [BryA polyketide synthase] + 4 a holo [BryP acyl-carrier protein] + 4 CO2 + a (5S,6E,11E,13S,15R,16R)-5,13,15,16-tetrahydroxy-11-(2-methoxy-2-oxoethylidene)-8,8-dimethyl-3,9-dioxoheptadec-6-enoyl-[BryB polyketide synthase] + 2 NADP + H2O. RXN-20468, no gene assigned.
- a holo [BryA polyketide synthase] + 3-Phosphoglycerate + NADPH + 2 H+ => a D-lactyl-[BryA polyketide synthase] + NADP + Phosphate + H2O. RXN-20460, no gene assigned. PMID 15556005.
- a D-lactyl-[BryA polyketide synthase] + 3 a malonyl-[BryP acyl-carrier protein] + 2 NADPH + 5 H+ => 3 a holo [BryP acyl-carrier protein] + 3 CO2 + 2 NADP + a (5R,7R,8R)-5,7,8-trihydroxy-3-oxononanoyl-[BryA polyketide synthase]. RXN-20463, no gene assigned.
- a holo [BryP acyl-carrier protein] + Malonyl-CoA => CoA + a malonyl-[BryP acyl-carrier protein]. RXN-20482 (EC 2.3.1.39), no gene assigned.
- 2 a malonyl-[BryP acyl-carrier protein] + NADPH + 3 H+ + a 4-[(4Z)-4-(2-methoxy-2-oxoethylidene)-6-[(1E,6E)-8-methoxy-3,3-dimethyl-4,8-dioxo-6-[(2S,4R,5R)-2,4,5-trihydroxyhexyl]octa-1,6-dien-1-yl]oxan-2-yl]-2,2-dimethyl-3-oxobutanoyl-[BryC PKS] => 2 a holo [BryP acyl-carrier protein] + 2 CO2 + NADP + a 5-hydroxy-8-[(4Z)-4-(2-methoxy-2-oxoethylidene)-6-[(1E,6E)-8-methoxy-3,3-dimethyl-4,8-dioxo-6-[(2S,4R,5R)-2,4,5-trihydroxyhexyl]octa-1,6-dien-1-yl]oxan-2-yl]-6,6-dimethyl-3,7-dioxooctanoyl-[BryC PKS]. RXN-20475, no gene assigned.
- a holo [BryD polyketide synthase] + a malonyl-[BryP acyl-carrier protein] + 2 NADPH + 3 H+ + a 5-hydroxy-8-[(4Z)-4-(2-methoxy-2-oxoethylidene)-6-[(1E,6E)-8-methoxy-3,3-dimethyl-4,8-dioxo-6-[(2S,4R,5R)-2,4,5-trihydroxyhexyl]octa-1,6-dien-1-yl]oxan-2-yl]-6,6-dimethyl-3,7-dioxooctanoyl-[BryC PKS] => a holo [BryC polyketide synthase] + a holo [BryP acyl-carrier protein] + CO2 + a 3,5,7-trihydroxy-10-[(4Z)-4-(2-methoxy-2-oxoethylidene)-6-[(1E,6E)-8-methoxy-3,3-dimethyl-4,8-dioxo-6-[(2S,4R,5R)-2,4,5-trihydroxyhexyl]octa-1,6-dien-1-yl]oxan-2-yl]-8,8-dimethyl-9-oxodecanoyl-[BryD PKS] + 2 NADP. RXN-20476, no gene assigned.
- a 3,5,7-trihydroxy-10-[(4Z)-4-(2-methoxy-2-oxoethylidene)-6-[(1E,6E)-8-methoxy-3,3-dimethyl-4,8-dioxo-6-[(2S,4R,5R)-2,4,5-trihydroxyhexyl]octa-1,6-dien-1-yl]oxan-2-yl]-8,8-dimethyl-9-oxodecanoyl-[BryD PKS] => a holo [BryD polyketide synthase] + bryostatin 0. RXN-20477, no gene assigned.
- a malonyl-[BryP acyl-carrier protein] + a (2E,5Z,7S,8E,13E,15S,17R,18R)-7,15,17,18-tetrahydroxy-5,13-bis(2-methoxy-2-oxoethylidene)-10,10-dimethyl-11-oxononadeca-2,8-dienoyl-[BryC PKS] + 2 S-Adenosyl-L-methionine => 2 S-Adenosyl-homocysteine + a holo [BryP acyl-carrier protein] + CO2 + H+ + a 4-[(4Z)-4-(2-methoxy-2-oxoethylidene)-6-[(1E,6E)-8-methoxy-3,3-dimethyl-4,8-dioxo-6-[(2S,4R,5R)-2,4,5-trihydroxyhexyl]octa-1,6-dien-1-yl]oxan-2-yl]-2,2-dimethyl-3-oxobutanoyl-[BryC PKS]. RXN-20474, no gene assigned.
- an acetyl-[BryU acyl-carrier protein] + a (5R,7R,8R)-5,7,8-trihydroxy-3-oxononanoyl-[BryA polyketide synthase] + H2O => a 3-acetyl-(3,5R,7R,8R)-3,5,7,8-tetrahydroxynonanoyl-[BryA polyketide synthase] + a holo [BryU acyl-carrier protein] + H+. RXN-20464, no gene assigned.
- a 3-acetyl-(3,5R,7R,8R)-3,5,7,8-tetrahydroxynonanoyl-[BryA polyketide synthase] => a 3-acetyl-(5R,7R,8R)-5,7,8-trihydroxynon-2-enoyl-[BryA polyketide synthase] + H2O. RXN-20465, no gene assigned.
- a 3-acetyl-(5R,7R,8R)-5,7,8-trihydroxynon-2-enoyl-[BryA polyketide synthase] + S-Adenosyl-L-methionine => a 3-methylacetyl-(5R,7R,8R)-5,7,8-trihydroxynon-2-enoyl-[BryA polyketide synthase] + S-Adenosyl-homocysteine. RXN-20466, no gene assigned.
- a 3-methylacetyl-(5R,7R,8R)-5,7,8-trihydroxynon-2-enoyl-[BryA polyketide synthase] => a (3E,5S,7R,8R)-5,7,8-trihydroxy-3-(2-methoxy-2-oxoethylidene)nonanoyl-[BryA polyketide synthase]. RXN-20467, no gene assigned.
- a holo [BryU acyl-carrier protein] + Malonyl-CoA => CoA + a malonyl-[BryU acyl-carrier protein]. RXN-20481 (EC 2.3.1.39), no gene assigned.
- a malonyl-[BryU acyl-carrier protein] + H+ => an acetyl-[BryU acyl-carrier protein] + CO2. RXN-20480, no gene assigned.
- an acetyl-[BryU acyl-carrier protein] + a (5S,6E,11E,13S,15R,16R)-5,13,15,16-tetrahydroxy-11-(2-methoxy-2-oxoethylidene)-8,8-dimethyl-3,9-dioxoheptadec-6-enoyl-[BryB polyketide synthase] + H2O => a (6E,11E,13S,15R,16R)-3-acetyl-3,5,13,15,16-pentahydroxy-11-(2-methoxy-2-oxoethylidene)-8,8-dimethyl-9-oxoheptadec-6-enoyl-[BryB polyketide synthase] + a holo [BryU acyl-carrier protein] + H+. RXN-20469, no gene assigned.
- a (6E,11E,13S,15R,16R)-3-acetyl-3,5,13,15,16-pentahydroxy-11-(2-methoxy-2-oxoethylidene)-8,8-dimethyl-9-oxoheptadec-6-enoyl-[BryB polyketide synthase] => a (6E,11E,13S,15R,16R)-3-acetyl-5,13,15,16-tetrahydroxy-11-(2-methoxy-2-oxoethylidene)-8,8-dimethyl-9-oxoheptadec-2,6-dienoyl-[BryB polyketide synthase] + H2O. RXN-20470, no gene assigned.
- a (6E,11E,13S,15R,16R)-3-acetyl-5,13,15,16-tetrahydroxy-11-(2-methoxy-2-oxoethylidene)-8,8-dimethyl-9-oxoheptadec-2,6-dienoyl-[BryB polyketide synthase] + S-Adenosyl-L-methionine => a (6E,11E,13S,15R,16R)-3-methylacetyl-5,13,15,16-tetrahydroxy-11-(2-methoxy-2-oxoethylidene)-8,8-dimethyl-9-oxoheptadec-2,6-dienoyl-[BryB polyketide synthase] + S-Adenosyl-homocysteine. RXN-20471, no gene assigned.